Limosilactobacillus_vaginalis_MAG_01_testmultiplegenomes (TheMEMOLab/SalmonMicrobialGenomeAtlas_SMGA): Valine, leucine, and isoleucine metabolism
Organism: Limosilactobacillus vaginalis
3 reactions and 3 genes.

1. 3 hydroxyisobutyrate dehydrogenase
   3-hydroxy-2-methylpropanoate + NAD+ => 2-methyl-3-oxopropanoate + H+ + NADH  (cytosol)
   Genes: Limosilactobacillus_vaginalis_MAG_01__testmultiplegenomes.RAST.CDS.480 or Limosilactobacillus_vaginalis_MAG_01__testmultiplegenomes.RAST.CDS.479

2. 2-Methylacetyl-CoA thiolase, EC 2.3.1.16, 2.3.1.9
   2-methylacetoacetyl-CoA(4-) + CoA => Acetyl-CoA + Propanoyl-CoA  (cytosol)
   Genes: Limosilactobacillus_vaginalis_MAG_01__testmultiplegenomes.RAST.CDS.298

3. 2-Oxo-4-methyl-3-carboxypentanoate decarboxylation, EC 1.1.1.85
   3-Carboxy-4-methyl-2-oxopentanoate + H+ => 4-methyl-2-oxopentanoate + CO2  (cytosol)

Genes: Limosilactobacillus_vaginalis_MAG_01__testmultiplegenomes.RAST.CDS.480, Limosilactobacillus_vaginalis_MAG_01__testmultiplegenomes.RAST.CDS.479, Limosilactobacillus_vaginalis_MAG_01__testmultiplegenomes.RAST.CDS.298